1234380.3 (emmamglass/PATHGENN): Amino sugar and nucleotide sugar metabolism
Organism: Cutibacterium acnes C1
17 reactions and 28 genes.
The model file names no subsystems; reactions are grouped by the subsystem or pathway that their identifiers have in BiGG, VMH, KEGG or MetaCyc, so a group may be only a fragment of its pathway.
The model names genes by KEGG entries, such as pac:PPA0066. These are probably homologs, not this organism's own genes.

reaction | equation | compartment | EC | gene rule | PMID
rxn15005_c: chitobiose N-acetylglucosaminohydrolase | Chitobiose + H2O ⇌ 2 N-Acetyl-beta-D-glucosamine | cytosol | 3.2.1.52 | pac:PPA0066 or kra:Krad_3733 or psei:GCE65_03260 or pac:PPA1645 or pak:HMPREF0675_5228 or gdj:Gdia_1396 or cpi:Cpin_0839 | -
rxn15535_c: Protein-N(pai)-phosphohistidine:sugar N(pai)-phosphotransferase | N-Acetyl-beta-D-glucosamine + Protein N-pros-phosphohistidine ⇌ N-Acetyl-D-glucosamine 6-phosphate + Protein histidine | cytosol | 2.7.1.69 | pac:PPA0678 or pac:PPA0675 or pac:PPA0677 | -
rxn01484_c: N-Acetyl-D-glucosamine-6-phosphate amidohydrolase | N-Acetyl-D-glucosamine 6-phosphate + H2O ⇌ Acetate + D-Glucosamine phosphate | cytosol | 3.5.1.25 | sgd:ELQ87_21365 or pak:HMPREF0675_3527 | -
rxn15061_c: D-Glucosamine-6-Phosphate Aminohydrolase (Ketol Isomerizing) | H2O + D-Glucosamine phosphate ⇌ NH3 + 6-O-phosphonato-beta-D-fructofuranose | cytosol | 3.5.99.6 | pac:PPA0476 | -
rxn32450_c: Phosphoglucosamine Mutase | D-Glucosamine phosphate ⇌ D-Glucosamine1-phosphate | cytosol | 5.4.2.10 | pac:PPA1801 | -
rxn30020_c: Glucosamine-1-Phosphate N-Acetyltransferase | Acetyl-CoA + D-Glucosamine1-phosphate → CoA + H+ + N-Acetyl-D-glucosamine1-phosphate | cytosol | 2.3.1.157 | pac:PPA0530 | -
rxn30068_c: Udp-N-Acetylglucosamine Diphosphorylase | N-Acetyl-D-glucosamine1-phosphate + UTP ⇌ PPi + UDP-N-acetylglucosamine | cytosol | 2.7.7.23 | pac:PPA0530 or pak:HMPREF0675_3981 | -
rxn00298_c: UDP-N-acetyl-D-glucosamine:NAD+ 6-oxidoreductase | H2O + 2 NAD + UDP-N-acetylglucosamine ⇌ UDP-N-acetyl-D-glucosaminouronate + 2 NADH + 3 H+ | cytosol | 1.1.1.136 | pak:HMPREF0675_3159 | -
rxn00297_c: UDP-N-acetyl-D-glucosamine 2-epimerase | UDP-N-acetylglucosamine ⇌ UDP-N-acetyl-D-mannosamine | cytosol | 5.1.3.14 | pak:HMPREF0675_3162 | -
rxn00461_c: Phosphoenolpyruvate:Udp-N-Acetyl-D-Glucosamine 1-Carboxyvinyl-Transferase | UDP-N-acetylglucosamine + Phosphoenolpyruvate → UDP-N-acetylglucosamine enolpyruvate + Phosphate | cytosol | 2.5.1.7 | pacc:PAC1_06400 | -
rxn02285_c: UDP-N-acetylmuramate:NADP+ oxidoreductase | UDP-MurNAc + NADP ⇌ UDP-N-acetylglucosamine enolpyruvate + NADPH + H+ | cytosol | 1.1.1.158, 1.3.1.98 | pac:PPA1894 | -
rxn02284_c: UDP-N-acetylmuramate:NADP+ oxidoreductase | UDP-MurNAc + NAD ⇌ NADH + H+ + UDP-N-acetylglucosamine enolpyruvate | cytosol | 1.1.1.158, 1.3.1.98 | pac:PPA1894 | -
rxn31936_c: Atp:D-Glucosamine 6-Phosphotransferase | GLUM + ATP ⇌ ADP + H+ + D-Glucosamine phosphate | cytosol | 2.7.1.1, 2.7.1.8 | paw:PAZ_c11920 or pfre:RM25_0434 | -
rxn01506_c: N-Acetyl-D-glucosamine 6-phosphate 2-epimerase | N-Acetyl-D-glucosamine 6-phosphate ⇌ N-Acetylmannosamine 6-phosphate | cytosol | 5.1.3.9 | paw:PAZ_c20860 or pra:PALO_09070 | -
rxn15745_c: N-Acetylmuramate 6-Phosphate Hydro-Lyase (N-Acetyl-D-Glucosamine 6-Phosphate Forming) | 2-acetamido-3-O-[(1R)-1-carboxylatoethyl]-2-deoxy-6-O-phosphonato-beta-D-glucopyranose + H2O ⇌ D-Lactate + N-Acetyl-D-glucosamine 6-phosphate | cytosol | 4.2.1.126 | pak:HMPREF0675_4202 | -
rxn15746_c: Protein-N(pai)-phosphohistidine:sugar N(pai)-phosphotransferase | N-Acetylmuramate + Protein N-pros-phosphohistidine ⇌ 2-acetamido-3-O-[(1R)-1-carboxylatoethyl]-2-deoxy-6-O-phosphonato-beta-D-glucopyranose + Protein histidine | cytosol | 2.7.1.69 | pak:HMPREF0675_3339 or pac:PPA0679 | -
rxn07474_c: rxn07474 | UDP-L-Ara4O + L-Glutamate ⇌ UDP-L-Ara4N + 2-Oxoglutarate | cytosol | 2.6.1.87, 2.6.1.92 | drs:DEHRE_13200 | -

Genes: pac:PPA0066, kra:Krad_3733, psei:GCE65_03260, pac:PPA1645, pak:HMPREF0675_5228, gdj:Gdia_1396, cpi:Cpin_0839, sgd:ELQ87_21365, pak:HMPREF0675_3527, pac:PPA0678, pac:PPA0675, pac:PPA0677, pac:PPA1894, drs:DEHRE_13200, pac:PPA0476, pak:HMPREF0675_3339, pac:PPA0679, paw:PAZ_c20860, pra:PALO_09070, pak:HMPREF0675_3159, pac:PPA1801, pac:PPA0530, pak:HMPREF0675_3981, paw:PAZ_c11920, pfre:RM25_0434, pak:HMPREF0675_3162, pacc:PAC1_06400, pak:HMPREF0675_4202